# Metabolic pathways - Actinobaculum sp. 313 (part 3 of 4)
KEGG pathway actt01100
Organism: Actinobaculum sp. 313 (Prokaryotes > Bacteria > Actinomycetota > Actinobaculum)
The steps and any description are KEGG's general ones. This genome's genes are matched to them by orthology.

Guanine ribonucleotide degradation, GMP => Urate (module M00959, partly present)
4) Xanthine <=> Urate. Reaction R02103 or R02107. No gene is listed for this step.

Further reactions
  Propenoyl-CoA <=> Propanoyl-CoA. Propanoyl-CoA + NADP+ <=> Propenoyl-CoA + NADPH + H+ (R00919, EC 1.3.1.-). Catalysed by acrylyl-CoA reductase (NADPH): DDD63_00125.
  Propanoyl-CoA <=> (S)-Methylmalonyl-CoA. ATP + Propanoyl-CoA + HCO3- <=> ADP + Orthophosphate + (S)-Methylmalonyl-CoA (R01859, EC 6.4.1.3). Catalysed by propionyl-CoA carboxylase beta subunit: DDD63_04440.
  2-Oxoglutarate <=> L-Glutamate. L-Glutamate + NADP+ + H2O <=> 2-Oxoglutarate + Ammonia + NADPH + H+ (R00248, EC 1.4.1.4). Catalysed by glutamate dehydrogenase (NADP+): DDD63_10320.
  D-Erythrose 4-phosphate + Glycerone phosphate <=> Sedoheptulose 1,7-bisphosphate. Sedoheptulose 1,7-bisphosphate <=> Glycerone phosphate + D-Erythrose 4-phosphate (R01829, EC 4.1.2.13). Catalysed by fructose-bisphosphate aldolase, class II: DDD63_10415.
  5'-Methylthioadenosine <=> 5-Methylthio-D-ribose. 5'-Methylthioadenosine + H2O <=> Adenine + 5-Methylthio-D-ribose (R01401, EC 3.2.2.9). Catalysed by adenosylhomocysteine nucleosidase: mtnN.
  5'-Methylthioadenosine <=> S-Methyl-5-thio-D-ribose 1-phosphate. 5'-Methylthioadenosine + Orthophosphate <=> Adenine + S-Methyl-5-thio-D-ribose 1-phosphate (R01402, EC 2.4.2.28). Catalysed by purine-nucleoside/S-methyl-5'-thioadenosine phosphorylase / adenosine deaminase: DDD63_07310.
  Dolichyl phosphate D-mannose + [Protein]-L-serine <=> (Man)1 (Ser/Thr)1. Dolichyl phosphate D-mannose + [Protein]-L-serine <=> Dolichyl phosphate + G13027 (R07620, EC 2.4.1.109). Catalysed by dolichyl-phosphate-mannose-protein mannosyltransferase: DDD63_02380.
  5-Oxopentanoate <=> Glutarate. 5-Oxopentanoate + NAD+ + H2O <=> Glutarate + NADH + H+ (R02401, EC 1.2.1.20). Catalysed by succinate-semialdehyde dehydrogenase / glutarate-semialdehyde dehydrogenase: gabD2 (DDD63_02375).
  2-Succinylbenzoate <=> 2-Succinylbenzoyl-CoA. ATP + 2-Succinylbenzoate + CoA <=> AMP + Diphosphate + 2-Succinylbenzoyl-CoA (R04030, EC 6.2.1.26). Catalysed by o-succinylbenzoate---CoA ligase: DDD63_09545.
  2-Succinylbenzoyl-CoA <=> 1,4-Dihydroxy-2-naphthoyl-CoA. 2-Succinylbenzoyl-CoA <=> 1,4-Dihydroxy-2-naphthoyl-CoA + H2O (R07263, EC 4.1.3.36). Catalysed by naphthoate synthase: DDD63_09540.
  L-2-Aminoadipate <=> 2-Oxoadipate. L-2-Aminoadipate + 2-Oxoglutarate <=> 2-Oxoadipate + L-Glutamate (R01939, EC 2.6.1.39). Catalysed by 2-aminoadipate transaminase: DDD63_11865.
  D-Glycerate <=> 2-Phospho-D-glycerate. D-Glycerate + ATP <=> 2-Phospho-D-glycerate + ADP (R08572, EC 2.7.1.165). Catalysed by glycerate 2-kinase: DDD63_00670.
  2-Phosphoglycolate <=> Glycolate. 2-Phosphoglycolate + H2O <=> Glycolate + Orthophosphate (R01334, EC 3.1.3.18). Catalysed by phosphoglycolate phosphatase: DDD63_07145.
  Glycolate + Oxygen <=> Glyoxylate + Hydrogen peroxide (R00475, EC 1.1.3.15). Catalysed by glycolate dehydrogenase FAD-linked subunit: DDD63_02605.
  Glyoxylate + L-Glutamate <=> 2-Oxoglutarate + Glycine. Glycine + 2-Oxoglutarate <=> Glyoxylate + L-Glutamate (R00372, EC 2.6.1.-). Catalysed by 2-aminoadipate transaminase: DDD63_11865.
  Glyoxylate <=> Glycine. L-Alanine + Glyoxylate <=> Pyruvate + Glycine (R00369, EC 2.6.1.-). Catalysed by 2-aminoadipate transaminase: DDD63_11865.
  Glycine <=> Ammonia. Glycine + Tetrahydrofolate + NAD+ <=> 5,10-Methylenetetrahydrofolate + Ammonia + CO2 + NADH + H+ (R01221, EC 1.4.1.27). Catalysed by dihydrolipoyl dehydrogenase: lpdA.
  Thiamin monophosphate <=> Thiamin diphosphate. ATP + Thiamin monophosphate <=> ADP + Thiamin diphosphate (R00617, EC 2.7.4.16). Catalysed by thiamine-monophosphate kinase: thiL (DDD63_04950).
  1,4-Dihydroxy-2-naphthoate + all-trans-Polyprenyl diphosphate <=> Demethylmenaquinol. all-trans-Polyprenyl diphosphate + 1,4-Dihydroxy-2-naphthoate <=> Demethylmenaquinol + Diphosphate + CO2 (R10757, EC 2.5.1.74). Catalysed by 1,4-dihydroxy-2-naphthoate polyprenyltransferase: DDD63_09550.
  Demethylmenaquinol <=> Menaquinol. Demethylmenaquinol + S-Adenosyl-L-methionine <=> Menaquinol + S-Adenosyl-L-homocysteine (R09736, EC 2.1.1.163). Catalysed by demethylmenaquinone methyltransferase / 2-methoxy-6-polyprenyl-1,4-benzoquinol methylase: DDD63_09515.
  2-Methoxy-6-all-trans-polyprenyl-1,4-benzoquinol <=> 5-Methoxy-2-methyl-3-(all-trans-polyprenyl)benzene-1,4-diol. S-Adenosyl-L-methionine + 2-Methoxy-6-all-trans-polyprenyl-1,4-benzoquinol <=> S-Adenosyl-L-homocysteine + 5-Methoxy-2-methyl-3-(all-trans-polyprenyl)benzene-1,4-diol (R09737, EC 2.1.1.201). Catalysed by demethylmenaquinone methyltransferase / 2-methoxy-6-polyprenyl-1,4-benzoquinol methylase: DDD63_09515.
  UDP-glucose <=> UDP-glucuronate. UDP-glucose + H2O + 2 NAD+ <=> UDP-glucuronate + 2 NADH + 2 H+ (R00286, EC 1.1.1.22). Catalysed by UDPglucose 6-dehydrogenase: DDD63_03295.
  Xylitol <=> D-Xylulose. Xylitol + NAD+ <=> D-Xylulose + NADH + H+ (R01896, EC 1.1.1.14). Catalysed by L-iditol 2-dehydrogenase: DDD63_00095, DDD63_05815.
  D-Xylulose <=> D-Xylulose 5-phosphate. ATP + D-Xylulose <=> ADP + D-Xylulose 5-phosphate (R01639, EC 2.7.1.17). Catalysed by xylulokinase: DDD63_02060.
  trans-Cinnamate <=> cis-3-(3-Carboxyethenyl)-3,5-cyclohexadiene-1,2-diol. trans-Cinnamate + Oxygen + NADH + H+ <=> cis-3-(3-Carboxyethenyl)-3,5-cyclohexadiene-1,2-diol + NAD+ (R06783, EC 1.14.12.19). Catalysed by 3-phenylpropionate/trans-cinnamate dioxygenase ferredoxin component: DDD63_06400.
  Nicotinate D-ribonucleotide <=> Deamino-NAD+. ATP + Nicotinate D-ribonucleotide <=> Diphosphate + Deamino-NAD+ (R03005, EC 2.7.7.18). Catalysed by nicotinate-nucleotide adenylyltransferase: DDD63_05100.
  Deamino-NAD+ <=> NAD+. ATP + Deamino-NAD+ + L-Glutamine + H2O <=> AMP + Diphosphate + NAD+ + L-Glutamate (R00257, EC 6.3.5.1). Catalysed by NAD+ synthase (glutamine-hydrolysing): DDD63_03980.
  (Z)-But-2-ene-1,2,3-tricarboxylate <=> (2S,3R)-3-Hydroxybutane-1,2,3-tricarboxylate. (2S,3R)-3-Hydroxybutane-1,2,3-tricarboxylate <=> (Z)-But-2-ene-1,2,3-tricarboxylate + H2O (R04425, EC 4.2.1.99). Catalysed by aconitate hydratase A / 2-methylisocitrate dehydratase: acnA.
  L-Leucine <=> 4-Methyl-2-oxopentanoate. L-Leucine + 2-Oxoglutarate <=> 4-Methyl-2-oxopentanoate + L-Glutamate (R01090, EC 2.6.1.42). Catalysed by branched-chain amino acid aminotransferase: DDD63_08690.
  Oxaloacetate <=> L-Aspartate. L-Aspartate + 2-Oxoglutarate <=> Oxaloacetate + L-Glutamate (R00355, EC 2.6.1.1). Catalysed by aspartate aminotransferase: DDD63_03525.
  N-Acetyl-L-citrulline <=> L-Citrulline. N-Acetyl-L-citrulline + H2O <=> Acetate + L-Citrulline (R09107, EC 3.5.1.16). Catalysed by acetylornithine deacetylase: argE.
  Indoleglycerol phosphate <=> Indole. Indoleglycerol phosphate <=> Indole + D-Glyceraldehyde 3-phosphate (R02340, EC 4.2.1.20). Catalysed by tryptophan synthase beta chain: trpB (DDD63_05875).
  D-Glucose 1-phosphate <=> UDP-glucose. UTP + D-Glucose 1-phosphate <=> Diphosphate + UDP-glucose (R00289, EC 2.7.7.9). Catalysed by UTP--glucose-1-phosphate uridylyltransferase: DDD63_11690.
  2-Oxo-3-hydroxy-4-phosphobutanoate <=> O-Phospho-4-hydroxy-L-threonine. O-Phospho-4-hydroxy-L-threonine + 2-Oxoglutarate <=> 2-Oxo-3-hydroxy-4-phosphobutanoate + L-Glutamate (R05085, EC 2.6.1.52). Catalysed by phosphoserine aminotransferase: DDD63_01625.
  (S)-Allantoin <=> Allantoate. (S)-Allantoin + H2O <=> Allantoate (R02425, EC 3.5.2.5). Catalysed by allantoinase: allB (DDD63_11650).
  L-Threonine <=> 2-Oxobutanoate. L-Threonine <=> 2-Oxobutanoate + Ammonia (R00996, EC 4.3.1.19). Catalysed by threonine dehydratase: DDD63_11505.
  Ammonia <=> L-Glutamine. ATP + L-Glutamate + Ammonia <=> ADP + Orthophosphate + L-Glutamine (R00253, EC 6.3.1.2). Catalysed by glutamine synthetase: DDD63_02975, glnA (DDD63_07025), glnA (DDD63_07055).
  Anthranilate <=> N-(5-Phospho-D-ribosyl)anthranilate. N-(5-Phospho-D-ribosyl)anthranilate + Diphosphate <=> Anthranilate + 5-Phospho-alpha-D-ribose 1-diphosphate (R01073, EC 2.4.2.18). Catalysed by anthranilate phosphoribosyltransferase: trpD (DDD63_06950).
  N-(5-Phospho-D-ribosyl)anthranilate <=> 1-(2-Carboxyphenylamino)-1-deoxy-D-ribulose 5-phosphate (R03509, EC 5.3.1.24). Catalysed by phosphoribosyl isomerase A: DDD63_05625.
  1-(2-Carboxyphenylamino)-1-deoxy-D-ribulose 5-phosphate <=> Indoleglycerol phosphate. 1-(2-Carboxyphenylamino)-1-deoxy-D-ribulose 5-phosphate <=> Indoleglycerol phosphate + CO2 + H2O (R03508, EC 4.1.1.48). Catalysed by indole-3-glycerol phosphate synthase: DDD63_05870.
  Indoleglycerol phosphate <=> L-Tryptophan. L-Serine + Indoleglycerol phosphate <=> L-Tryptophan + D-Glyceraldehyde 3-phosphate + H2O (R02722, EC 4.2.1.20). Catalysed by tryptophan synthase beta chain: trpB.
  (2R)-3-Sulfolactate <=> 3-Sulfopyruvate. (2R)-3-Sulfolactate + NAD+ <=> 3-Sulfopyruvate + NADH + H+ (R07136, EC 1.1.1.37). Catalysed by malate dehydrogenase: DDD63_04425.
  3-Oxopropanoate <=> Acetyl-CoA. 3-Oxopropanoate + CoA + NAD+ <=> Acetyl-CoA + CO2 + NADH + H+ (R00705, EC 1.2.1.18, 1.2.1.27). Catalysed by malonate-semialdehyde dehydrogenase (acetylating) / methylmalonate-semialdehyde dehydrogenase: mmsA (DDD63_02095).
  3-Oxopropanoate <=> Acetyl-CoA. 3-Oxopropanoate + CoA + NADP+ <=> Acetyl-CoA + CO2 + NADPH + H+ (R00706, EC 1.2.1.18). Catalysed by malonate-semialdehyde dehydrogenase (acetylating) / methylmalonate-semialdehyde dehydrogenase: mmsA.
  GTP <=> (8S)-3',8-Cyclo-7,8-dihydroguanosine 5'-triphosphate. GTP + S-Adenosyl-L-methionine + Reduced acceptor <=> (8S)-3',8-Cyclo-7,8-dihydroguanosine 5'-triphosphate + 5'-Deoxyadenosine + L-Methionine + Acceptor (R09394, EC 4.1.99.22). Catalysed by GTP 3',8-cyclase: DDD63_01080.
  Adenylated molybdopterin <=> Molybdoenzyme molybdenum cofactor. Adenylated molybdopterin + Molybdate <=> Molybdoenzyme molybdenum cofactor + AMP + H2O (R09735, EC 2.10.1.1). Catalysed by molybdopterin molybdotransferase: DDD63_01100.
  L-Serine <=> Pyruvate. L-Serine <=> Pyruvate + Ammonia (R00220, EC 4.3.1.19). Catalysed by threonine dehydratase: DDD63_11505.
  L-Glutamate + L-Cysteine <=> gamma-L-Glutamyl-L-cysteine. ATP + L-Glutamate + L-Cysteine <=> ADP + Orthophosphate + gamma-L-Glutamyl-L-cysteine (R00894, EC 6.3.2.2). Catalysed by glutamate---cysteine ligase / carboxylate-amine ligase: DDD63_01160.
  Decaprenol phosphate + UDP-N-acetyl-D-glucosamine <=> GlcNAc-pyrophosphoryldecaprenol. UDP-N-acetyl-D-glucosamine + Decaprenol phosphate <=> UMP + GlcNAc-pyrophosphoryldecaprenol (R12075, EC 2.7.8.35). Catalysed by UDP-GlcNAc:undecaprenyl-phosphate/decaprenyl-phosphate GlcNAc-1-phosphate transferase: DDD63_09230.
  GlcNAc-pyrophosphoryldecaprenol + dTDP-L-rhamnose <=> Rhamnosyl-N-acetyl-glucosaminyl-decaprenyl diphosphate. dTDP-L-rhamnose + GlcNAc-pyrophosphoryldecaprenol <=> dTDP + Rhamnosyl-N-acetyl-glucosaminyl-decaprenyl diphosphate (R12077, EC 2.4.1.289). Catalysed by N-acetylglucosaminyl-diphospho-decaprenol L-rhamnosyltransferase: DDD63_03280.
  S-Adenosyl-L-methionine <=> S-Adenosyl-L-homocysteine. S-Adenosyl-L-methionine + DNA cytosine <=> S-Adenosyl-L-homocysteine + 5-Methylcytosine in DNA (R04858, EC 2.1.1.37). Catalysed by DNA (cytosine-5)-methyltransferase 1: DDD63_01985.
  1D-myo-Inositol 3-phosphate <=> myo-Inositol. 1D-myo-Inositol 3-phosphate + H2O <=> myo-Inositol + Orthophosphate (R01187, EC 3.1.3.25). Catalysed by myo-inositol-1(or 4)-monophosphatase: DDD63_03410.
  D-arabino-Hex-3-ulose 6-phosphate <=> D-Fructose 6-phosphate (R05339, EC 5.3.1.27). Catalysed by 6-phospho-3-hexuloisomerase: DDD63_03610.
  Dihydrolipoylprotein <=> Lipoylprotein. Dihydrolipoylprotein + NAD+ <=> Lipoylprotein + NADH + H+ (R03815, EC 1.8.1.4). Catalysed by dihydrolipoyl dehydrogenase: lpdA.
  1-Acyl-sn-glycerol 3-phosphate <=> Phosphatidate. Phosphatidate + CoA <=> 1-Acyl-sn-glycerol 3-phosphate + Acyl-CoA (R02241, EC 2.3.1.51). Catalysed by 1-acyl-sn-glycerol-3-phosphate acyltransferase: DDD63_01565.
  (S)-1-Pyrroline-5-carboxylate <=> L-Proline. L-Proline + NAD+ <=> (S)-1-Pyrroline-5-carboxylate + NADH + H+ (R01248, EC 1.5.1.2). Catalysed by pyrroline-5-carboxylate reductase: proC.
  Succinate semialdehyde <=> Succinate. Succinate semialdehyde + NAD+ + H2O <=> Succinate + NADH + H+ (R00713, EC 1.2.1.16). Catalysed by succinate-semialdehyde dehydrogenase / glutarate-semialdehyde dehydrogenase: gabD2.
  Succinate semialdehyde <=> Succinate. Succinate semialdehyde + NADP+ + H2O <=> Succinate + NADPH + H+ (R00714, EC 1.2.1.16, 1.2.1.79). Catalysed by succinate-semialdehyde dehydrogenase / glutarate-semialdehyde dehydrogenase: gabD2.
  Phosphatidate <=> CDP-diacylglycerol. CTP + Phosphatidate <=> Diphosphate + CDP-diacylglycerol (R01799, EC 2.7.7.41). Catalysed by phosphatidate cytidylyltransferase: DDD63_07760.
  L-Arogenate <=> L-Phenylalanine. L-Arogenate <=> L-Phenylalanine + H2O + CO2 (R00691, EC 4.2.1.51). Catalysed by prephenate dehydratase: DDD63_00920.
  Nitrate <=> Nitrite. Nitrate + Hydroquinone <=> Nitrite + Quinone + H2O (R09497, EC 1.7.5.1). Catalysed by nitrate reductase / nitrite oxidoreductase, alpha subunit: DDD63_02285; nitrate reductase / nitrite oxidoreductase, beta subunit: narH; nitrate reductase gamma subunit: narI.
  Starch <=> D-Glucose 1-phosphate. Starch + Orthophosphate <=> Amylose + D-Glucose 1-phosphate (R02111, EC 2.4.1.1). Catalysed by glycogen phosphorylase: DDD63_10380; 4-alpha-glucanotransferase: malQ (DDD63_08395).
  UDP-N-acetyl-alpha-D-glucosamine <=> UDP-N-acetyl-D-mannosamine (R00420, EC 5.1.3.14). Catalysed by UDP-N-acetylglucosamine 2-epimerase (non-hydrolysing): DDD63_04610.
  Hexadecanoic acid <=> Palmitoyl-CoA. ATP + Hexadecanoic acid + CoA <=> AMP + Palmitoyl-CoA + Diphosphate (R01280, EC 6.2.1.3). Catalysed by long-chain-fatty-acid---CoA ligase: DDD63_03110, DDD63_07455, DDD63_08215.
  Ubiquinone + NADH + H+ => Ubiquinol + NAD+. Ubiquinone + NADH + H+ + 4 H+ <=> Ubiquinol + NAD+ + 4 H+ (R11945, EC 7.1.1.2). Catalysed by NADH-quinone oxidoreductase subunit A: DDD63_09505; NADH-quinone oxidoreductase subunit B: DDD63_09500; NADH-quinone oxidoreductase subunit C: DDD63_09495; NADH-quinone oxidoreductase subunit D: DDD63_09490; NADH-quinone oxidoreductase subunit E: DDD63_09485; NADH-quinone oxidoreductase subunit F: DDD63_09480; NADH-quinone oxidoreductase subunit G: DDD63_09475; NADH-quinone oxidoreductase subunit H: DDD63_09470; NADH-quinone oxidoreductase subunit I: DDD63_09465; NADH-quinone oxidoreductase subunit J: DDD63_09460; NADH-quinone oxidoreductase subunit K: DDD63_09455; NADH-quinone oxidoreductase subunit L: DDD63_09450; NADH-quinone oxidoreductase subunit M: DDD63_09445; NADH-quinone oxidoreductase subunit N: DDD63_09440.
  D-Ribose 5-phosphate <=> 5-Phospho-alpha-D-ribose 1-diphosphate. ATP + D-Ribose 5-phosphate <=> AMP + 5-Phospho-alpha-D-ribose 1-diphosphate (R01049, EC 2.7.6.1). Catalysed by ribose-phosphate pyrophosphokinase: DDD63_02530.
  2-Oxoadipate <=> Glutaryl-CoA. 2-Oxoadipate + CoA + NAD+ <=> Glutaryl-CoA + CO2 + NADH + H+ (R01933, EC 1.2.1.-). Catalysed by dihydrolipoyl dehydrogenase: lpdA.
  Octanoic acid <=> [Lipoyl-carrier protein E2]-N6-octanoyl-L-lysine. ATP + Octanoic acid + Lipoyl-carrier protein E2 <=> [Lipoyl-carrier protein E2]-N6-octanoyl-L-lysine + AMP + Diphosphate (R12429, EC 6.3.1.20). Catalysed by lipoate---protein ligase: DDD63_09080.
  CoA <=> Acyl-carrier protein. CoA + Apo-[acyl-carrier protein] <=> Adenosine 3',5'-bisphosphate + Acyl-carrier protein (R01625, EC 2.7.8.7). Catalysed by holo-[acyl-carrier protein] synthase: DDD63_04450.
  Propanoyl-CoA <=> Propanoyl phosphate. Propanoyl-CoA + Orthophosphate <=> Propanoyl phosphate + CoA (R00921, EC 2.3.1.8). Catalysed by phosphate acetyltransferase: DDD63_04120.
  L-Glutamate <=> L-Glutamine. L-Glutamine + H2O <=> L-Glutamate + Ammonia (R00256, EC 3.5.1.2, 6.3.5.5). Catalysed by carbamoyl-phosphate synthase large subunit: carB; phosphoribosylformylglycinamidine synthase subunit PurQ / glutaminase: DDD63_10335.
  L-Glutamate <=> D-Glutamate (R00260, EC 5.1.1.3). Catalysed by glutamate racemase: DDD63_04760.
  Glyoxylate <=> 2-Hydroxy-3-oxopropanoate. 2 Glyoxylate <=> 2-Hydroxy-3-oxopropanoate + CO2 (R00013, EC 4.1.1.47). Catalysed by tartronate-semialdehyde synthase: DDD63_11620.
  (4R)-4-Hydroxy-2-oxoglutarate <=> L-erythro-4-Hydroxyglutamate. L-erythro-4-Hydroxyglutamate + 2-Oxoglutarate <=> (4R)-4-Hydroxy-2-oxoglutarate + L-Glutamate (R05052, EC 2.6.1.1). Catalysed by aspartate aminotransferase: DDD63_03525.
  Glyoxylate <=> Glycolate. Glycolate + Acceptor <=> Glyoxylate + Reduced acceptor (R00476, EC 1.1.99.14). Catalysed by glycolate dehydrogenase FAD-linked subunit: DDD63_02605.
  Pyridoxine <=> Pyridoxine phosphate. ATP + Pyridoxine <=> ADP + Pyridoxine phosphate (R01909, EC 2.7.1.35). Catalysed by pyridoxine kinase: thiD (DDD63_11580).
  (S)-Lactate <=> Lactoyl-CoA. Lactoyl-CoA + Propanoate <=> (S)-Lactate + Propanoyl-CoA (R01449, EC 2.8.3.1). Catalysed by propionate CoA-transferase: DDD63_10505.
  Pyruvate <=> Acetyl-CoA. Acetyl-CoA + Formate <=> CoA + Pyruvate (R00212, EC 2.3.1.54). Catalysed by formate C-acetyltransferase: pflB (DDD63_08415).
  Pyruvate <=> L-Cysteine. L-Cysteine + H2O <=> Hydrogen sulfide + Pyruvate + Ammonia (R00782, EC 4.4.1.13). Catalysed by cysteine-S-conjugate beta-lyase: DDD63_04840.
  L-Cystine <=> Thiocysteine. L-Cystine + H2O <=> Pyruvate + Ammonia + Thiocysteine (R02408, EC 4.4.1.13). Catalysed by cysteine-S-conjugate beta-lyase: DDD63_04840.
  L-Cysteate <=> 3-Sulfopyruvate. L-Cysteate + 2-Oxoglutarate <=> 3-Sulfopyruvate + L-Glutamate (R02433, EC 2.6.1.1). Catalysed by aspartate aminotransferase: DDD63_03525.
  D-Alanine <=> D-Alanyl-D-alanine. ATP + 2 D-Alanine <=> ADP + Orthophosphate + D-Alanyl-D-alanine (R01150, EC 6.3.2.4). Catalysed by D-alanine-D-alanine ligase: DDD63_04945, DDD63_11870.
  3-Sulfinylpyruvate <=> 3-Sulfino-L-alanine. 3-Sulfino-L-alanine + 2-Oxoglutarate <=> 3-Sulfinylpyruvate + L-Glutamate (R02619, EC 2.6.1.1). Catalysed by aspartate aminotransferase: DDD63_03525.
  Mercaptopyruvate <=> L-Cysteine. L-Cysteine + 2-Oxoglutarate <=> Mercaptopyruvate + Glutamate (R00896, EC 2.6.1.1). Catalysed by aspartate aminotransferase: DDD63_03525.
  2-Oxoglutarate <=> Succinyl-CoA. 2-Oxoglutarate + CoA + NAD+ <=> Succinyl-CoA + CO2 + NADH + H+ (R08549, EC 1.2.1.105). Catalysed by dihydrolipoyl dehydrogenase: lpdA.
  D-Glutamate <=> D-Glutamine. D-Glutamine + H2O <=> D-Glutamate + Ammonia (R01579, EC 3.5.1.2). Catalysed by phosphoribosylformylglycinamidine synthase subunit PurQ / glutaminase: DDD63_10335.
  (S)-3-Hydroxyisobutyrate <=> (S)-Methylmalonate semialdehyde. (S)-3-Hydroxyisobutyrate + NAD+ <=> (S)-Methylmalonate semialdehyde + NADH + H+ (R05066, EC 1.1.1.31). Catalysed by 3-hydroxyisobutyrate dehydrogenase: DDD63_03060, DDD63_11725.
  (S)-Methylmalonate semialdehyde <=> Propanoyl-CoA. (S)-Methylmalonate semialdehyde + CoA + NAD+ <=> Propanoyl-CoA + CO2 + NADH + H+ (R00935, EC 1.2.1.27). Catalysed by malonate-semialdehyde dehydrogenase (acetylating) / methylmalonate-semialdehyde dehydrogenase: mmsA.
  Mandelonitrile <=> Prunasin. Prunasin + H2O <=> Mandelonitrile + D-Glucose (R02558, EC 3.2.1.21). Catalysed by beta-glucosidase: DDD63_05165.
  Prunasin <=> Amygdalin. Prunasin + D-Glucose <=> Amygdalin + H2O (R02985, EC 3.2.1.21). Catalysed by beta-glucosidase: DDD63_05165.
  Quercetin <=> Isoquercitrin. Isoquercitrin + H2O <=> Quercetin + beta-D-Glucose (R13065, EC 3.2.1.21). Catalysed by beta-glucosidase: DDD63_05165.
  Itaconate <=> Itaconyl-CoA. ATP + Itaconate + CoA <=> ADP + Orthophosphate + Itaconyl-CoA (R02404, EC 6.2.1.5). Catalysed by succinyl-CoA synthetase alpha subunit: DDD63_04340.
  2-Deoxy-5-keto-D-gluconic acid 6-phosphate <=> 2-Deoxy-5-keto-D-gluconic acid. 2-Deoxy-5-keto-D-gluconic acid + ATP <=> 2-Deoxy-5-keto-D-gluconic acid 6-phosphate + ADP (R05661, EC 2.7.1.92). Catalysed by 5-dehydro-2-deoxygluconokinase: iolC (DDD63_06205).
  D-Fructose 6-phosphate <=> D-Fructose 1,6-bisphosphate. Diphosphate + D-Fructose 6-phosphate <=> Orthophosphate + D-Fructose 1,6-bisphosphate (R00764, EC 2.7.1.90). Catalysed by diphosphate-dependent phosphofructokinase: DDD63_06900; ATP-dependent phosphofructokinase / diphosphate-dependent phosphofructokinase: DDD63_05125.
  D-Ribulose 5-phosphate <=> D-Ribulose. ATP + D-Ribulose <=> ADP + D-Ribulose 5-phosphate (R01526, EC 2.7.1.16). Catalysed by L-ribulokinase: DDD63_05800, DDD63_09710.
  GTP <=> Guanosine 3'-diphosphate 5'-triphosphate. ATP + GTP <=> AMP + Guanosine 3'-diphosphate 5'-triphosphate (R00429, EC 2.7.6.5). Catalysed by GTP diphosphokinase / guanosine-3',5'-bis(diphosphate) 3'-diphosphatase: DDD63_06580.
  Guanosine 3'-diphosphate 5'-triphosphate <=> Guanosine 3',5'-bis(diphosphate). Guanosine 3'-diphosphate 5'-triphosphate + H2O <=> Guanosine 3',5'-bis(diphosphate) + Orthophosphate (R03409, EC 3.6.1.11, 3.6.1.40). Catalysed by exopolyphosphatase / guanosine-5'-triphosphate,3'-diphosphate pyrophosphatase: DDD63_02620.
  Guanosine 3',5'-bis(diphosphate) <=> GDP. Guanosine 3',5'-bis(diphosphate) + H2O <=> GDP + Diphosphate (R00336, EC 3.1.7.2). Catalysed by GTP diphosphokinase / guanosine-3',5'-bis(diphosphate) 3'-diphosphatase: DDD63_06580.
  GTP <=> 3',5'-Cyclic GMP. GTP <=> 3',5'-Cyclic GMP + Diphosphate (R00434, EC 4.6.1.1). Catalysed by adenylate cyclase: DDD63_11500.
  Guanine <=> GMP. GMP + Diphosphate <=> Guanine + 5-Phospho-alpha-D-ribose 1-diphosphate (R01229, EC 2.4.2.8). Catalysed by hypoxanthine phosphoribosyltransferase: hpt (DDD63_09855).
  Xanthine <=> Xanthosine 5'-phosphate. Xanthosine 5'-phosphate + Diphosphate <=> Xanthine + 5-Phospho-alpha-D-ribose 1-diphosphate (R02142, EC 2.4.2.8). Catalysed by hypoxanthine phosphoribosyltransferase: hpt.
  Xanthosine 5'-phosphate <=> Xanthosine. Xanthosine 5'-phosphate + H2O <=> Xanthosine + Orthophosphate (R02719, EC 3.1.3.5). Catalysed by 5'-nucleotidase: DDD63_10315; 5'-nucleotidase: DDD63_10555.
  Xanthosine <=> Xanthine. Xanthosine + Orthophosphate <=> Xanthine + alpha-D-Ribose 1-phosphate (R02297, EC 2.4.2.1). Catalysed by purine-nucleoside phosphorylase: DDD63_07550; purine-nucleoside phosphorylase: deoD.
  dGTP <=> dGMP. dGTP + H2O <=> dGMP + Diphosphate (R01855, EC 3.6.1.-). Catalysed by XTP/dITP diphosphohydrolase: rdgB (DDD63_04775).
  dGTP <=> Deoxyguanosine. dGTP + H2O <=> Deoxyguanosine + Triphosphate (R01856, EC 3.1.5.1). Catalysed by dGTPase: DDD63_07215.
  Deoxyguanosine <=> dGMP. dGMP + H2O <=> Deoxyguanosine + Orthophosphate (R01968, EC 3.1.3.5). Catalysed by 5'-nucleotidase: DDD63_10315; 5'-nucleotidase: DDD63_10555.
  Deoxyguanosine <=> Guanine. Deoxyguanosine + Orthophosphate <=> Guanine + 2-Deoxy-D-ribose 1-phosphate (R01969, EC 2.4.2.1). Catalysed by purine-nucleoside phosphorylase: DDD63_07550; purine-nucleoside phosphorylase: deoD.
  GTP <=> dGTP. GTP + Formate <=> dGTP + CO2 + H2O (R11633, EC 1.1.98.6). Catalysed by ribonucleoside-triphosphate reductase (formate): DDD63_01280.
  Dihydrofolate <=> Folate. Dihydrofolate + NAD+ <=> Folate + NADH + H+ (R02235, EC 1.5.1.3). Catalysed by dihydrofolate reductase: DDD63_08865.
  Folate <=> Tetrahydrofolate. Tetrahydrofolate + 2 NAD+ <=> Folate + 2 NADH + 2 H+ (R00937, EC 1.5.1.3). Catalysed by dihydrofolate reductase: DDD63_08865.
  Folinic acid <=> 5,10-Methenyltetrahydrofolate. ATP + Folinic acid + H+ <=> ADP + Orthophosphate + 5,10-Methenyltetrahydrofolate (R02301, EC 6.3.3.2). Catalysed by 5-formyltetrahydrofolate cyclo-ligase: DDD63_01690.
  Tetrahydrofolate <=> 10-Formyltetrahydrofolate. L-Methionyl-tRNA + 10-Formyltetrahydrofolate <=> Tetrahydrofolate + N-Formylmethionyl-tRNA (R03940, EC 2.1.2.9). Catalysed by methionyl-tRNA formyltransferase: DDD63_06085.
  Tetrahydrofolate <=> 5,10-Methenyltetrahydrofolate. 5'-Phosphoribosylglycinamide + 5,10-Methenyltetrahydrofolate + H2O <=> 5'-Phosphoribosyl-N-formylglycinamide + Tetrahydrofolate (R04326, EC 2.1.2.2). Catalysed by phosphoribosylglycinamide formyltransferase 1: DDD63_04380.
  Folate <=> Tetrahydrofolate. Tetrahydrofolate + 2 NADP+ <=> Folate + 2 NADPH + 2 H+ (R00940, EC 1.5.1.3). Catalysed by dihydrofolate reductase: DDD63_08865.
  Dihydrofolate <=> Folate. Dihydrofolate + NADP+ <=> Folate + NADPH + H+ (R02236, EC 1.5.1.3). Catalysed by dihydrofolate reductase: DDD63_08865.
  L-Methionine <=> Methanethiol. O-Acetyl-L-homoserine + Methanethiol <=> L-Methionine + Acetate (R00651, EC 2.5.1.49). Catalysed by O-acetylhomoserine (thiol)-lyase: DDD63_09910.
  Adenosine <=> Adenine. Adenosine + Orthophosphate <=> Adenine + alpha-D-Ribose 1-phosphate (R01561, EC 2.4.2.1). Catalysed by purine-nucleoside phosphorylase: DDD63_07550; purine-nucleoside phosphorylase: deoD; purine-nucleoside/S-methyl-5'-thioadenosine phosphorylase / adenosine deaminase: DDD63_07310.
  AMP <=> Adenine. AMP + Diphosphate <=> Adenine + 5-Phospho-alpha-D-ribose 1-diphosphate (R00190, EC 2.4.2.7). Catalysed by adenine phosphoribosyltransferase: DDD63_06585.
  ATP <=> 3',5'-Cyclic AMP. ATP <=> 3',5'-Cyclic AMP + Diphosphate (R00089, EC 4.6.1.1). Catalysed by adenylate cyclase: DDD63_11500.
  dADP <=> dAMP. ATP + dAMP <=> ADP + dADP (R01547, EC 2.7.4.3). Catalysed by adenylate kinase: DDD63_03745.
  dAMP <=> Deoxyadenosine. dAMP + H2O <=> Deoxyadenosine + Orthophosphate (R02088, EC 3.1.3.5). Catalysed by 5'-nucleotidase: DDD63_10315; 5'-nucleotidase: DDD63_10555.
  Deoxyadenosine <=> Deoxyinosine. Deoxyadenosine + H2O <=> Deoxyinosine + Ammonia (R02556, EC 3.5.4.4). Catalysed by adenosine deaminase: DDD63_03515.
  Deoxyadenosine <=> Adenine. Deoxyadenosine + Orthophosphate <=> Adenine + 2-Deoxy-D-ribose 1-phosphate (R02557, EC 2.4.2.1). Catalysed by purine-nucleoside phosphorylase: DDD63_07550; purine-nucleoside phosphorylase: deoD.
  ATP <=> dATP. ATP + Formate <=> dATP + CO2 + H2O (R11634, EC 1.1.98.6). Catalysed by ribonucleoside-triphosphate reductase (formate): DDD63_01280.
  1-(5'-Phosphoribosyl)-5-amino-4-imidazolecarboxamide <=> 5-Amino-4-imidazolecarboxyamide. 1-(5'-Phosphoribosyl)-5-amino-4-imidazolecarboxamide + Diphosphate <=> 5-Amino-4-imidazolecarboxyamide + 5-Phospho-alpha-D-ribose 1-diphosphate (R04378, EC 2.4.2.7). Catalysed by adenine phosphoribosyltransferase: DDD63_06585.
  Hypoxanthine <=> Deoxyinosine. Deoxyinosine + Orthophosphate <=> Hypoxanthine + 2-Deoxy-D-ribose 1-phosphate (R02748, EC 2.4.2.1). Catalysed by purine-nucleoside phosphorylase: DDD63_07550; purine-nucleoside phosphorylase: deoD.
  IMP <=> Hypoxanthine. IMP + Diphosphate <=> Hypoxanthine + 5-Phospho-alpha-D-ribose 1-diphosphate (R01132, EC 2.4.2.8). Catalysed by hypoxanthine phosphoribosyltransferase: hpt.
  Dimethylallyl diphosphate <=> tRNA containing 6-isopentenyladenosine. Dimethylallyl diphosphate + tRNA adenine <=> Diphosphate + tRNA containing 6-isopentenyladenosine (R01122, EC 2.5.1.75). Catalysed by tRNA dimethylallyltransferase: DDD63_07500.
  2-Oxobutanoate <=> Propanoyl-CoA. 2 Oxidized ferredoxin + 2-Oxobutanoate + CoA <=> 2 Reduced ferredoxin + Propanoyl-CoA + CO2 + 2 H+ (R01199, EC 1.2.7.1). Catalysed by pyruvate ferredoxin oxidoreductase alpha subunit: porA; pyruvate ferredoxin oxidoreductase beta subunit: DDD63_05665; pyruvate ferredoxin oxidoreductase gamma subunit: DDD63_05655.
  2-Oxobutanoate <=> Propanoyl-CoA. 2-Oxobutanoate + CoA <=> Propanoyl-CoA + Formate (R06987, EC 2.3.1.54). Catalysed by formate C-acetyltransferase: pflB.
  alpha-D-Glucose <=> D-Fructose (R00878, EC 5.3.1.5). Catalysed by xylose isomerase: DDD63_10015.
  D-Fructose <=> D-Fructose 6-phosphate. ATP + D-Fructose <=> ADP + D-Fructose 6-phosphate (R00760, EC 2.7.1.4). Catalysed by fructokinase: DDD63_02745, DDD63_08520.
  D-Fructose 1-phosphate <=> Glycerone phosphate. D-Fructose 1-phosphate <=> Glycerone phosphate + D-Glyceraldehyde (R02568, EC 4.1.2.13). Catalysed by fructose-bisphosphate aldolase, class II: DDD63_10415.
  alpha-D-Glucose <=> beta-D-Glucose (R01602, EC 5.1.3.3). Catalysed by aldose 1-epimerase: DDD63_11685.
  beta-D-Glucose <=> beta-D-Glucose 6-phosphate. ATP + beta-D-Glucose <=> ADP + beta-D-Glucose 6-phosphate (R01600, EC 2.7.1.2). Catalysed by glucokinase: DDD63_10920.
  beta-D-Glucose <=> beta-D-Glucose 6-phosphate. Polyphosphate + beta-D-Glucose <=> Polyphosphate + beta-D-Glucose 6-phosphate (R02187, EC 2.7.1.63). Catalysed by polyphosphate glucokinase: DDD63_07075.
  alpha-D-Glucose 6-phosphate <=> alpha-D-Glucose. Protein N(pi)-phospho-L-histidine + D-Glucose <=> Protein histidine + alpha-D-Glucose 6-phosphate (R02738, EC 2.7.1.199). Catalysed by sugar PTS system EIIA component: DDD63_08385.
  CTP <=> CMP. CTP + H2O <=> CMP + Diphosphate (R00515, EC 3.6.1.-). Catalysed by nucleoside triphosphate pyrophosphatase: DDD63_03235.
  CMP <=> Cytidine. CMP + H2O <=> Cytidine + Orthophosphate (R00511, EC 3.1.3.5). Catalysed by 5'-nucleotidase: DDD63_10315; 5'-nucleotidase: DDD63_10555.
  Cytidine <=> Uridine. Cytidine + H2O <=> Uridine + Ammonia (R01878, EC 3.5.4.5). Catalysed by cytidine deaminase: DDD63_04495.
  CMP <=> Cytidine. ATP + Cytidine <=> ADP + CMP (R00513, EC 2.7.1.48). Catalysed by uridine kinase: DDD63_03560.
  CMP <=> Cytidine. UTP + Cytidine <=> UDP + CMP (R00516). Catalysed by uridine kinase: DDD63_03560.
  CMP <=> Cytidine. GTP + Cytidine <=> GDP + CMP (R00517, EC 2.7.1.48). Catalysed by uridine kinase: DDD63_03560.
  CMP <=> Cytidine. dATP + Cytidine <=> dADP + CMP (R01548). Catalysed by uridine kinase: DDD63_03560.
  CMP <=> Cytidine. dGTP + Cytidine <=> dGDP + CMP (R02091). Catalysed by uridine kinase: DDD63_03560.
  CMP <=> Cytidine. dCTP + Cytidine <=> dCDP + CMP (R02371). Catalysed by uridine kinase: DDD63_03560.
  CMP <=> Cytidine. dUTP + Cytidine <=> dUDP + CMP (R02372). Catalysed by uridine kinase: DDD63_03560.
  dUTP <=> UTP. UTP + Formate <=> dUTP + CO2 + H2O (R11635, EC 1.1.98.6). Catalysed by ribonucleoside-triphosphate reductase (formate): DDD63_01280.
  CTP <=> dCTP. CTP + Formate <=> dCTP + CO2 + H2O (R11636, EC 1.1.98.6). Catalysed by ribonucleoside-triphosphate reductase (formate): DDD63_01280.
  L-Serine <=> 5,10-Methylenetetrahydromethanopterin. L-Serine + 5,6,7,8-Tetrahydromethanopterin <=> 5,10-Methylenetetrahydromethanopterin + Glycine + H2O (R09099, EC 2.1.2.1). Catalysed by glycine hydroxymethyltransferase: DDD63_04455.
  D-Glycerate <=> 2-Hydroxy-3-oxopropanoate. D-Glycerate + NAD+ <=> 2-Hydroxy-3-oxopropanoate + NADH + H+ (R01745, EC 1.1.1.60). Catalysed by 2-hydroxy-3-oxopropionate reductase: DDD63_00660.
  D-Glycerate <=> 2-Hydroxy-3-oxopropanoate. D-Glycerate + NADP+ <=> 2-Hydroxy-3-oxopropanoate + NADPH + H+ (R01747, EC 1.1.1.60). Catalysed by 2-hydroxy-3-oxopropionate reductase: DDD63_00660.
  Uroporphyrinogen I <=> Coproporphyrinogen I. Uroporphyrinogen I <=> Coproporphyrinogen I + 4 CO2 (R04972, EC 4.1.1.37). Catalysed by uroporphyrinogen decarboxylase: DDD63_01955.
